Model Exported from COBRA Toolbox (emilpaulitz/PCM): ABA precursors
Organism: an organism or community that the file does not name
5 reactions and 3 genes.

1. violaxanthin-neoxanthin isomerase (epoxide-opening) (R06948), EC 5.3.99.9
   Violaxanthin <=> neoxanthin  (chloroplast)
   Rhea 10128, 10129; KEGG R06948; MetaNetX MNXR145778

2. rxn04758 (R06949), EC 1.14.15.24
   neoxanthin <=> 9'-cis-Neoxanthin  (chloroplast)
   Genes: ATTsu_0_4G32830 or ATTsu_0_5G51550
   KEGG R06949; MetaNetX MNXR110672

3. 9'-cis-Neoxanthin:9-cis-epoxycarotenoid dioxygenase (R06952), EC 1.13.11.51
   O2, oxygen + 9'-cis-Neoxanthin <=> Xanthoxin + C25-Allenic-apo-aldehyde  (chloroplast)
   Genes: ATTsu_0_3G23560
   Rhea 19677, 19678; KEGG R06952; MetaNetX MNXR110675

4. Xanthoxin transporter, precursor for ABA production (Tr_xanth)
   Xanthoxin [chloroplast] => Xanthoxin [cytosol]
   Note: 10.1073/pnas.2502160122

Boundary reactions, chloroplast, leaves the system: C25-Allenic-apo-aldehyde.